One subsystem of iNovo (GLBRC/iNovo), a genome-scale metabolic model of an organism or community that the file does not name: 8 reactions and 6 genes.
The model file names no subsystems; reactions are grouped by the subsystem or pathway that their identifiers have in BiGG, VMH, KEGG or MetaCyc, so a group may be only a fragment of its pathway.

reaction | equation | compartment | EC | gene rule | PMID
5-amino-1-(5-phospho-D-ribosyl)imidazole formate-lyase (decarboxylating, 4-amino-2-methyl-5-phosphomethylpyrimidine-forming) | Aminoimidazole ribotide + S-Adenosyl-L-methionine → 4-Amino-2-methyl-5-(phosphooxymethyl)pyrimidine + 5'-Deoxyadenosine + L-Methionine + Formate + Carbon monoxide | cytosol | - | Saro_1824 | -
ATP:4-amino-2-methyl-5-phosphomethylpyrimidine phosphotransferase | ATP + 4-Amino-2-methyl-5-(phosphooxymethyl)pyrimidine → ADP + 4-Amino-5-hydroxymethyl-2-methylpyrimidine diphosphate | cytosol | - | Saro_0479 | -
2-methyl-4-amino-5-hydroxymethylpyrimidine-diphosphate:2-(2-carboxy-4-methylthiazol-5-yl)ethyl phosphate 2-methyl-4-aminopyrimidine-5-methenyltransferase | 4-Amino-5-hydroxymethyl-2-methylpyrimidine diphosphate + 2-(2-Carboxy-4-methylthiazol-5-yl)ethyl phosphate + H+ → Thiamine monophosphate + Diphosphate + Carbon dioxide | cytosol | - | Saro_0434 or Saro_1962 | -
ATP:thiamin-phosphate phosphotransferase | ATP + Thiamine monophosphate → ADP + Thiamin diphosphate | cytosol | - | Saro_1068 | -
ATP:thiamine-diphosphate phosphotransferase | ATP + Thiamin diphosphate → ADP + Thiamin triphosphate | cytosol | - | unknown gene | -
1-Deoxy-D-xylulose-5-phosphate pyruvate-lyase | Pyruvate + D-Glyceraldehyde 3-phosphate → 1-Deoxy-D-xylulose 5-phosphate + Carbon dioxide | cytosol | - | Saro_0161 | -
NAD+:glycine ADP-D-ribosyltransferase (dehydroalanine-producing) | NAD+ + Glycine + L-Cysteine + H+ → ADP-5-ethyl-4-methylthiazole-2-carboxylate + Nicotinamide + Alanine + 3 water | cytosol | - | unknown gene | -
unnamed16 | ADP-5-ethyl-4-methylthiazole-2-carboxylate + water → 2-(2-Carboxy-4-methylthiazol-5-yl)ethyl phosphate + Adenosine 5'-monophosphate | cytosol | - | none (spontaneous) | -

Genes: Saro_1068, Saro_1824, Saro_0479, Saro_0161, Saro_0434, Saro_1962

Subsystem: Thiamine metabolism